One subsystem of Path2Models BMID000000141492, a genome-scale metabolic model of Anaeromyxobacter sp. (strain K): 2 reactions and 1 gene.
The model assigns no subsystems; reactions are grouped by the KEGG pathway of their KEGG reaction, so a group may be only a fragment of its pathway. Arrows are two-way because the pipeline did not curate directions.

1. UDP-glucose:N-acylsphingosine D-glucosyltransferase, EC 2.4.1.80
   H(+) + UDP + beta-D-glucosyl-(1<->1)-ceramide <=> N-acylsphingosine + UDP-D-glucose(2-)  (intracellular)
   Genes: AnaeK_0943

2. D-Glucosyl-N-acylsphingosine glucohydrolase, EC 3.2.1.45, 3.2.1.62
   H2O + beta-D-glucosyl-(1<->1)-ceramide <=> N-acylsphingosine + D-glucopyranose  (intracellular)
   Genes: AnaeK_0943

Subsystem: Sphingolipid metabolism